TRANSPORT, ENDOPLASMIC RETICULAR in an organism or community that the file does not name
Subsystem of iCHO1766 (KontoravdiLab/Bilevel-strain-design), a genome-scale metabolic model of an organism or community that the file does not name. It holds 149 reactions and 9 genes.

- D-Glucose 6-phosphate [cytosol] ⇌ D-Glucose 6-phosphate [endoplasmic reticulum]. glucose 6-phosphate endoplasmic reticular transport via diffusion, no gene assigned.
- hydrogenphosphate [endoplasmic reticulum] + D-Glucose 6-phosphate [cytosol] ⇌ hydrogenphosphate [cytosol] + D-Glucose 6-phosphate [endoplasmic reticulum]. glucose 6-phosphate, inorganic phosphate antiport, endoplasmic reticular transport, encoded by (100765147) or (100758396) or (100755431).
- H2O [cytosol] ⇌ H2O [endoplasmic reticulum]. H2O endoplasmic reticulum transport, encoded by (100773918) or (100768567).
- N-acylsphingosine [cytosol] ⇌ N-acylsphingosine [endoplasmic reticulum]. ceramide transport protein, encoded by 100689038.
- D-glucosyl-N-acylsphingosine [cytosol] ⇌ D-glucosyl-N-acylsphingosine [endoplasmic reticulum]. ceramide transport protein, encoded by 100689038.
- Acetyl-CoA [cytosol] ⇌ Acetyl-CoA [endoplasmic reticulum]. acetyl-coa transport, encoded by 100756415.
- 11-deoxycortisol [cytosol] ⇌ 11-deoxycortisol [endoplasmic reticulum]. 11-deoxycortisol intracellular transport, no gene assigned.
- 11-deoxycorticosterone [cytosol] ⇌ 11-deoxycorticosterone [endoplasmic reticulum]. 11-deoxycorticosterone intracellular transport, no gene assigned.
- 4-methylpentanal [cytosol] ⇌ 4-methylpentanal [endoplasmic reticulum]. 4-methylpentanal transport (ER), no gene assigned.
- 5alpha-Dihydrotestosterone glucuronide [cytosol] ⇌ 5alpha-Dihydrotestosterone glucuronide [endoplasmic reticulum]. glucuronidated compound transport, no gene assigned.
- 17beta-hydroxy-5alpha-androstan-3-one [endoplasmic reticulum] ⇌ 17beta-hydroxy-5alpha-androstan-3-one [cytosol]. 5 alpha dihydrotesterone intracellular transport, no gene assigned.
- 6 beta hydroxy testosterone [cytosol] ⇌ 6 beta hydroxy testosterone [endoplasmic reticulum]. hydroxylated testosterone transport, no gene assigned.
- cholesta-5,7-dien-3beta-ol [endoplasmic reticulum] ⇌ cholesta-5,7-dien-3beta-ol [cytosol]. cholesterol precursor intracellular transport, no gene assigned.
- acetaldehyde [endoplasmic reticulum] ⇌ acetaldehyde [cytosol]. acetaldehyde reversible transport (ER), no gene assigned.
- 3alpha-hydroxy-5beta-androstan-17-one 3-glucosiduronic acid [cytosol] ⇌ 3alpha-hydroxy-5beta-androstan-17-one 3-glucosiduronic acid [endoplasmic reticulum]. glucuronidated compound transport, no gene assigned.
- S-Adenosyl-L-homocysteine [cytosol] ⇌ S-Adenosyl-L-homocysteine [endoplasmic reticulum]. S-Adenosyl-L-homocysteine intracellular diffusion, no gene assigned.
- S-Adenosyl-L-methionine [cytosol] ⇌ S-Adenosyl-L-methionine [endoplasmic reticulum]. S-Adenosyl-L-methionine intracellular diffusion, no gene assigned.
- androsterone 3-glucosiduronic acid [cytosol] ⇌ androsterone 3-glucosiduronic acid [endoplasmic reticulum]. glucuronidated compound transport (ER), no gene assigned.
- androsterone [endoplasmic reticulum] ⇌ androsterone [cytosol]. androsterone intracellular transport, no gene assigned.
- arachidonate [cytosol] ⇌ arachidonate [endoplasmic reticulum]. intracellular transport, no gene assigned.
- arachidonate [cytosol] + L-Carnitine [endoplasmic reticulum] ⇌ L-Carnitine [cytosol] + arachidonate [endoplasmic reticulum]. Utilized transport, no gene assigned.
- L-Carnitine [cytosol] + Hexadecenoyl carnitine [endoplasmic reticulum] ⇌ L-Carnitine [endoplasmic reticulum] + Hexadecenoyl carnitine [cytosol]. Facilitated diffusion, no gene assigned.
- L-Carnitine [cytosol] + Linoleyl carnitine; (9Z,12Z)-9,12-Octadecadienoyl carnitin [endoplasmic reticulum] ⇌ L-Carnitine [endoplasmic reticulum] + Linoleyl carnitine; (9Z,12Z)-9,12-Octadecadienoyl carnitin [cytosol]. Facilitated diffusion, no gene assigned.
- L-Carnitine [cytosol] ⇌ L-Carnitine [endoplasmic reticulum]. Active transport, no gene assigned.
- L-Carnitine [cytosol] + O-acetylcarnitine [endoplasmic reticulum] ⇌ O-acetylcarnitine [cytosol] + L-Carnitine [endoplasmic reticulum]. Mitochondrial Carrier (MC) TCDB:2.A.29.8.3, no gene assigned.
- L-Carnitine [cytosol] + L-palmitoylcarnitine [endoplasmic reticulum] ⇌ L-Carnitine [endoplasmic reticulum] + L-palmitoylcarnitine [cytosol]. Facilitated diffusion, no gene assigned.
- L-Carnitine [cytosol] + Malonyl-Carnitin [endoplasmic reticulum] ⇌ L-Carnitine [endoplasmic reticulum] + Malonyl-Carnitin [cytosol]. Facilitated diffusion, no gene assigned.
- Hexadecanoate (n-C16:0) [cytosol] + L-Carnitine [endoplasmic reticulum] ⇌ L-Carnitine [cytosol] + Hexadecanoate (n-C16:0) [endoplasmic reticulum]. Utilized transport, no gene assigned.
- L-Carnitine [cytosol] + all-cis-icosa-8,11,14-trienoate [endoplasmic reticulum] → L-Carnitine [endoplasmic reticulum] + all-cis-icosa-8,11,14-trienoate [cytosol]. Utilized transport, no gene assigned.
- octadecenoate (n-C18:1); cis-9-Octadecenoate [cytosol] + L-Carnitine [endoplasmic reticulum] ⇌ L-Carnitine [cytosol] + octadecenoate (n-C18:1); cis-9-Octadecenoate [endoplasmic reticulum]. Utilized transport, no gene assigned.
- L-Carnitine [endoplasmic reticulum] + stearidonic acid C18:4, n-3 [cytosol] ⇌ L-Carnitine [cytosol] + stearidonic acid C18:4, n-3 [endoplasmic reticulum]. Utilized transport, no gene assigned.
- L-Carnitine [endoplasmic reticulum] + linoleate [cytosol] ⇌ L-Carnitine [cytosol] + linoleate [endoplasmic reticulum]. Utilized transport, no gene assigned.
- L-Carnitine [cytosol] + gamma-linolenate [endoplasmic reticulum] → L-Carnitine [endoplasmic reticulum] + gamma-linolenate [cytosol]. Utilized transport, no gene assigned.
- Hexadecenoate (n-C16:1) [cytosol] + L-Carnitine [endoplasmic reticulum] ⇌ L-Carnitine [cytosol] + Hexadecenoate (n-C16:1) [endoplasmic reticulum]. Utilized transport, no gene assigned.
- L-Carnitine [cytosol] + alpha-linolenate [endoplasmic reticulum] → L-Carnitine [endoplasmic reticulum] + alpha-linolenate [cytosol]. Utilized transport, no gene assigned.
- Hexadecanoate (n-C16:0) [endoplasmic reticulum] ⇌ Hexadecanoate (n-C16:0) [cytosol]. palmitate ER export, no gene assigned.
- protein-linked asparagine residue (N-glycosylation site) [endoplasmic reticulum] ⇌ protein-linked asparagine residue (N-glycosylation site) [lysosome]. Asn-X-Ser/Thr transport (from ER to lysosome), no gene assigned.
- bis(beta-glucosyluronate)bilirubin [cytosol] ⇌ bis(beta-glucosyluronate)bilirubin [endoplasmic reticulum]. glucuronidated compound transport, no gene assigned.
- bilirubin(2-) [cytosol] ⇌ bilirubin(2-) [endoplasmic reticulum]. lipid, flip-flop intracellular transport, no gene assigned.
- Sodium (1+) [cytosol] + bilirubin(2-) [cytosol] ⇌ bilirubin(2-) [endoplasmic reticulum] + Sodium (1+) [endoplasmic reticulum]. Resistance-Nodulation-Cell Division (RND) TCDB:2.A.65.1.1, no gene assigned.
- hydrogenphosphate [cytosol] + Sodium (1+) [cytosol] ⇌ hydrogenphosphate [endoplasmic reticulum] + Sodium (1+) [endoplasmic reticulum]. Utilized transport, no gene assigned.
- benzoate [cytosol] ⇌ benzoate [endoplasmic reticulum]. Benzene transporter, endoplasmic reticulum, no gene assigned.
- hydrogenphosphate [cytosol] + Diphosphate(3-) [cytosol] + Carbamoyl phosphate [cytosol] ⇌ Diphosphate(3-) [endoplasmic reticulum] + hydrogenphosphate [endoplasmic reticulum] + Carbamoyl phosphate [endoplasmic reticulum]. carbamoyl phosphate transport, endoplasmic reticulum, no gene assigned.
- Diphosphate(3-) [cytosol] ⇌ Diphosphate(3-) [endoplasmic reticulum]. Diphosphate transporter, endoplasmic reticulum, no gene assigned.
- Diphosphate(3-) [cytosol] + hydrogenphosphate [endoplasmic reticulum] ⇌ hydrogenphosphate [cytosol] + Diphosphate(3-) [endoplasmic reticulum]. Utilized transport, no gene assigned.
- Choline [endoplasmic reticulum] ⇌ Choline [cytosol]. choline intracellular transport, no gene assigned.
- cholesterol [endoplasmic reticulum] ⇌ cholesterol [cytosol]. transport of cholesterol into the cytosol, no gene assigned.
- CO2 [cytosol] ⇌ CO2 [endoplasmic reticulum]. CO2 endoplasmic reticular transport via diffusion, no gene assigned.
- Coenzyme A [cytosol] ⇌ Coenzyme A [endoplasmic reticulum]. COA transporter, endoplasmic reticulum, no gene assigned.
- cortisol [cytosol] ⇌ cortisol [endoplasmic reticulum]. cortisol intracellular transport, no gene assigned.
- corticosterone [cytosol] ⇌ corticosterone [endoplasmic reticulum]. corticosterone intracellular transport, no gene assigned.
- diglyceride [endoplasmic reticulum] → diglyceride [cytosol]. diacylglycerol ER export, no gene assigned.
- 3beta-hydroxyandrost-5-en-17-one [endoplasmic reticulum] ⇌ 3beta-hydroxyandrost-5-en-17-one [cytosol]. Dehydroepiandrosterone transport, no gene assigned.
- hydroxylated ebastine [endoplasmic reticulum] ⇌ hydroxylated ebastine [cytosol]. xenobiotic transport, no gene assigned.
- Ebastine c [endoplasmic reticulum] ⇌ Ebastine c [cytosol]. xenobiotic transport, no gene assigned.
- 17beta-estradiol 3-glucosiduronic acid [cytosol] ⇌ 17beta-estradiol 3-glucosiduronic acid [endoplasmic reticulum]. glucuronidated compound transport, no gene assigned.
- Estradiol c [endoplasmic reticulum] ⇌ Estradiol c [cytosol]. estradiol intracellular transport, no gene assigned.
- 16-Glucuronide-estriol [cytosol] ⇌ 16-Glucuronide-estriol [endoplasmic reticulum]. glucuronidated compound transport, no gene assigned.
- Estriol c [endoplasmic reticulum] ⇌ Estriol c [cytosol]. estriol intracellular transport, no gene assigned.
- estrone 3-glucosiduronic acid [cytosol] ⇌ estrone 3-glucosiduronic acid [endoplasmic reticulum]. glucuronidated compound transport, no gene assigned.
- Estrone cytosol [endoplasmic reticulum] ⇌ Estrone cytosol [cytosol]. estrone intracellular transport, no gene assigned.
- Flavin adenine dinucleotide reduced [cytosol] → Flavin adenine dinucleotide reduced [endoplasmic reticulum]. FADH2 transporter, endoplasmic reticulum, no gene assigned.
- Flavin adenine dinucleotide oxidized [endoplasmic reticulum] → Flavin adenine dinucleotide oxidized [cytosol]. FAD transporter, endoplasmic reticulum, no gene assigned.
- Formate [cytosol] ⇌ Formate [endoplasmic reticulum]. FOR transporter, endoplasmic reticulum, no gene assigned.
- Farnesyl diphosphate [cytosol] ⇌ Farnesyl diphosphate [endoplasmic reticulum]. transport of Farnesyl diphosphate into the endoplasmic reticulum, no gene assigned.
- glucosaminyl-acylphosphatidylinositol [cytosol] → glucosaminyl-acylphosphatidylinositol [endoplasmic reticulum]. glucosaminyl-acylphosphatidylinositol ER flippase, no gene assigned.
- D-glucurono-6,3-lactone [cytosol] ⇌ D-glucurono-6,3-lactone [endoplasmic reticulum]. D-glucurono-6,3-lactone transport, endoplasmic reticulum, no gene assigned.
- D-glucose [cytosol] ⇌ D-glucose [endoplasmic reticulum]. glucose transport, endoplasmic reticulum, no gene assigned.
- D-glucuronate [cytosol] → D-glucuronate [endoplasmic reticulum]. glucuronate endoplasmic reticular transport, no gene assigned.
- L-glutamate(1-) [cytosol] ⇌ L-glutamate(1-) [endoplasmic reticulum]. intracellular transport, no gene assigned.
- Reduced glutathione [cytosol] ⇌ Reduced glutathione [endoplasmic reticulum]. glutathione transport via diffusion, no gene assigned.
- L-gulono-1,4-lactone [cytosol] → L-gulono-1,4-lactone [endoplasmic reticulum]. gulonolactone endoplasmic reticular transport, no gene assigned.
- L-gulonate [endoplasmic reticulum] → L-gulonate [cytosol]. L-gulonate endoplasmic reticular export, no gene assigned.
- 4,17 dihydroxy estradiol [cytosol] ⇌ 4,17 dihydroxy estradiol [endoplasmic reticulum]. hydroxylated estrogen derivative transport, no gene assigned.
- proton [cytosol] ⇌ proton [endoplasmic reticulum]. H transporter, endoplasmic reticulum, no gene assigned.
- Isopentenyl diphosphate [endoplasmic reticulum] ⇌ Isopentenyl diphosphate [cytosol]. Isopentenyl diphosphate transport (ER), no gene assigned.
- leukotriene A4(1-) [cytosol] ⇌ leukotriene A4(1-) [endoplasmic reticulum]. leukotriene intracellular transport, no gene assigned.
- leukotriene B4(1-) [cytosol] ⇌ leukotriene B4(1-) [endoplasmic reticulum]. leukotriene intracellular transport, no gene assigned.
- leukotriene D4(1-) [cytosol] ⇌ leukotriene D4(1-) [endoplasmic reticulum]. leukotriene intracellular transport, no gene assigned.
- D-Mannose [endoplasmic reticulum] → D-Mannose [cytosol]. mannose efflux from endoplasmic reticulum, no gene assigned.
- methanol [cytosol] ⇌ methanol [endoplasmic reticulum]. Methanol transporter, endoplasmic reticulum, no gene assigned.
- NADH(2-) [cytosol] → NADH(2-) [endoplasmic reticulum]. NADH transporter, endoplasmic reticulum, no gene assigned.
- NADPH(-4) [cytosol] → NADPH(-4) [endoplasmic reticulum]. NADPH transporter, endoplasmic reticulum, no gene assigned.
- NADP(-3) [endoplasmic reticulum] → NADP(-3) [cytosol]. NADP transporter, endoplasmic reticulum, no gene assigned.
- NAD(1-) [endoplasmic reticulum] → NAD(1-) [cytosol]. NAD transporter, endoplasmic reticulum, no gene assigned.
- O2 [cytosol] ⇌ O2 [endoplasmic reticulum]. O2 transport, endoplasmic reticulum, no gene assigned.
- phosphatidate(2-) [cytosol] ⇌ phosphatidate(2-) [endoplasmic reticulum]. phosphatidate scramblase, no gene assigned.
- Phosphatidylcholine [cytosol] ⇌ Phosphatidylcholine [endoplasmic reticulum]. phosphatidylcholine scramblase, no gene assigned.
- phosphatidylethanolamine [cytosol] ⇌ phosphatidylethanolamine [endoplasmic reticulum]. phosphatidylethanolamine scramblase, no gene assigned.
- hydrogenphosphate [endoplasmic reticulum] ⇌ hydrogenphosphate [cytosol]. phosphate transport, endoplasmic reticulum, no gene assigned.
- pregnenolone [cytosol] ⇌ pregnenolone [endoplasmic reticulum]. pregnenolone intracellular transport, no gene assigned.
- prostaglandin I2(1-) [cytosol] ⇌ prostaglandin I2(1-) [endoplasmic reticulum]. Prostaglandin I2 transport (ER), no gene assigned.
- phosphatidylserine [cytosol] ⇌ phosphatidylserine [endoplasmic reticulum]. phosphatidylserine scramblase, no gene assigned.
- myo-inositol [cytosol] → myo-inositol [endoplasmic reticulum]. Transport reaction, no gene assigned.
- alpha-D-Ribose 5-phosphate [cytosol] ⇌ alpha-D-Ribose 5-phosphate [endoplasmic reticulum]. Free diffusion, no gene assigned.
- D-ribulose 5-phosphate(2-) [cytosol] ⇌ D-ribulose 5-phosphate(2-) [endoplasmic reticulum]. Free diffusion, no gene assigned.
- UDPglucose [cytosol] ⇌ UDPglucose [endoplasmic reticulum]. Postulated transport reaction, no gene assigned.
- UDPglucose [cytosol] + UMP(2-) [endoplasmic reticulum] ⇌ UMP(2-) [cytosol] + UDPglucose [endoplasmic reticulum]. UDP-Glc endoplasmic reticulum transport via CMP antiport, no gene assigned.
- UMP(2-) [cytosol] + UDP-alpha-D-glucuronate(3-) [endoplasmic reticulum] ⇌ UDP-alpha-D-glucuronate(3-) [cytosol] + UMP(2-) [endoplasmic reticulum]. UDPGlcA endoplasmic reticulum transport via UMP antiport, encoded by 100751278.
- UDP-alpha-D-glucuronate(3-) [cytosol] ⇌ UDP-alpha-D-glucuronate(3-) [endoplasmic reticulum]. Utilized transport, no gene assigned.
- UDP-N-acetyl-D-galactosamine(2-) [cytosol] + UMP(2-) [endoplasmic reticulum] ⇌ UMP(2-) [cytosol] + UDP-N-acetyl-D-galactosamine(2-) [endoplasmic reticulum]. UDP-GalNAc endoplasmic reticulum transport via CMP antiport, encoded by 100751278.
- UDP-alpha-D-xylose(2-) [cytosol] + UMP(2-) [endoplasmic reticulum] ⇌ UDP-alpha-D-xylose(2-) [endoplasmic reticulum] + UMP(2-) [cytosol]. UDP-Xyl endoplasmic reticular transport via CMP antiport, no gene assigned.
- UMP(2-) [cytosol] ⇌ UMP(2-) [endoplasmic reticulum]. UMP transport (ER), no gene assigned.
- UDP-N-acetyl-alpha-D-glucosamine(2-) [cytosol] + UMP(2-) [endoplasmic reticulum] → UMP(2-) [cytosol] + UDP-N-acetyl-alpha-D-glucosamine(2-) [endoplasmic reticulum]. Drug/Metabolite Transporter (DMT) TCDB:2.A.7.12.7, no gene assigned.
- N-acetyl-D-glucosamine [cytosol] ⇌ N-acetyl-D-glucosamine [endoplasmic reticulum]. Postulated transport reaction, no gene assigned.
- arachidonate [lysosome] → arachidonate [endoplasmic reticulum]. Transport reaction, no gene assigned.
- N-acetyl-D-mannosamine [endoplasmic reticulum] → N-acetyl-D-mannosamine [extracellular space]. Postulated transport reaction, no gene assigned.
- Cholate [cytosol] ⇌ Cholate [endoplasmic reticulum]. Active transport, no gene assigned.
- stearidonic acid C18:4, n-3 [lysosome] → stearidonic acid C18:4, n-3 [endoplasmic reticulum]. solute carrier family 27 (fatty acid transporter), member 5 TCDB:4.C.1.1.5 TCDB:4.C.1.1.8, no gene assigned.
- choloyl-CoA(4-) [endoplasmic reticulum] ⇌ choloyl-CoA(4-) [cytosol]. Postulated transport reaction, no gene assigned.
- chenodeoxycholate [cytosol] ⇌ chenodeoxycholate [endoplasmic reticulum]. Facilitated diffusion, no gene assigned.
- N-[(R)-pantothenoyl]-L-cysteinate [cytosol] ⇌ N-[(R)-pantothenoyl]-L-cysteinate [mitochondrion]. Postulated transport reaction, no gene assigned.
- 3alpha,7alpha-Dihydroxy-5beta-cholestanate [cytosol] → 3alpha,7alpha-Dihydroxy-5beta-cholestanate [endoplasmic reticulum]. Transport reaction, no gene assigned.
- 3alpha,7alpha,12alpha-Trihydroxy-5beta-cholestanoate [cytosol] → 3alpha,7alpha,12alpha-Trihydroxy-5beta-cholestanoate [endoplasmic reticulum]. Transport reaction, no gene assigned.
- chenodeoxycholoyl-CoA(4-) [endoplasmic reticulum] ⇌ chenodeoxycholoyl-CoA(4-) [cytosol]. Transport reaction, no gene assigned.
- ApoA1 [cytosol] → ApoA1 [endoplasmic reticulum]. Transport reaction, no gene assigned.
- CDPcholine [cytosol] ⇌ CDPcholine [endoplasmic reticulum]. Vesicular transport, no gene assigned.
- Hexadecenoate (n-C16:1) [lysosome] → Hexadecenoate (n-C16:1) [endoplasmic reticulum]. Vesicular transport, no gene assigned.
- linoleic coenzyme A; 9-cis,12-cis-Linoleic CoA [cytosol] ⇌ linoleic coenzyme A; 9-cis,12-cis-Linoleic CoA [endoplasmic reticulum]. Transport reaction, no gene assigned.
- H2O [cytosol] + ATP(4-) [cytosol] + 2-[(4R)-4-[(1S,2S,5R,7R,10R,11S,14R,15R)-2,15-dimethyl-5-(sulfonatooxy)tetracyclo[8.7.0.0^{2,7}.0^{11,15}]heptadecan-14-yl]pentanamido]ethane-1-sulfonate [cytosol] → proton [cytosol] + ADP(3-) [cytosol] + hydrogenphosphate [cytosol] + 2-[(4R)-4-[(1S,2S,5R,7R,10R,11S,14R,15R)-2,15-dimethyl-5-(sulfonatooxy)tetracyclo[8.7.0.0^{2,7}.0^{11,15}]heptadecan-14-yl]pentanamido]ethane-1-sulfonate [extracellular space]. ATP-binding Cassette (ABC) TCDB:3.A.1.208.8, no gene assigned.
- ATP(4-) [cytosol] + ADP(3-) [endoplasmic reticulum] ⇌ ADP(3-) [cytosol] + ATP(4-) [endoplasmic reticulum]. ADP/ATP transporter, endoplasmic reticulum (EC 2.7.4.6), no gene assigned.
- ATP(4-) [cytosol] + AMP(2-) [endoplasmic reticulum] ⇌ AMP(2-) [cytosol] + ATP(4-) [endoplasmic reticulum]. AMP/ATP transporter, endoplasmic reticulum, no gene assigned.
- AMP(2-) [cytosol] ⇌ AMP(2-) [endoplasmic reticulum]. AMP transporter, endoplasmic reticulum, no gene assigned.
- H2O [endoplasmic reticulum] + ATP(4-) [endoplasmic reticulum] + 7alpha-hydroxycholest-4-en-3-one [endoplasmic reticulum] → proton [endoplasmic reticulum] + ADP(3-) [endoplasmic reticulum] + hydrogenphosphate [endoplasmic reticulum] + 7alpha-hydroxycholest-4-en-3-one [cytosol]. Active transport, no gene assigned.
- 7alpha-hydroxycholest-4-en-3-one [cytosol] ⇌ 7alpha-hydroxycholest-4-en-3-one [endoplasmic reticulum]. lipid, flip-flop intracellular transport, no gene assigned.
- Gamma-linolenoyl-CoA(4-); (6Z,9Z,12Z)-Octadecatrienoyl CoA [cytosol] ⇌ Gamma-linolenoyl-CoA(4-); (6Z,9Z,12Z)-Octadecatrienoyl CoA [endoplasmic reticulum]. Utilized transport, no gene assigned.
- dihomo-gamma-linolenyl coenzyme A [cytosol] ⇌ dihomo-gamma-linolenyl coenzyme A [endoplasmic reticulum]. Utilized transport, no gene assigned.
- 13-cis-retinoyl glucuronide [endoplasmic reticulum] → 13-cis-retinoyl glucuronide [cytosol]. retinoyl glucuronide efflux (13-cis) from ER, no gene assigned.
- 13-cis-retinoyl glucuronide [cytosol] → 13-cis-retinoyl glucuronide [extracellular space]. retinoyl glucuronide efflux (13-cis), no gene assigned.
- retinoyl glucuronide; all-trans-Retinoyl-beta-glucuronide [endoplasmic reticulum] → retinoyl glucuronide; all-trans-Retinoyl-beta-glucuronide [cytosol]. retinoyl glucuronide efflux from ER, no gene assigned.
- all-trans-retinoate [cytosol] → all-trans-retinoate [endoplasmic reticulum]. retinoic acid transport in ER, no gene assigned.
- 13-cis-retinoate [cytosol] → 13-cis-retinoate [endoplasmic reticulum]. retinoic acid transport in ER (13-cis), no gene assigned.
- (2S,3R)-2-azaniumyl-3-hydroxyoctadecyl phosphate [cytosol] ⇌ (2S,3R)-2-azaniumyl-3-hydroxyoctadecyl phosphate [endoplasmic reticulum]. sph1p intracellular transport, no gene assigned.
- sphinganine(1+) [endoplasmic reticulum] ⇌ sphinganine(1+) [cytosol]. sphinganine intracellular transport, no gene assigned.
- sphingosine(1+) [cytosol] ⇌ sphingosine(1+) [endoplasmic reticulum]. sphingosine intracellular transport, no gene assigned.
- sphingosine 1-phosphate(1-) [cytosol] ⇌ sphingosine 1-phosphate(1-) [endoplasmic reticulum]. sphingosine-1-phosphate transport, no gene assigned.
- N6,N6,N6-Trimethyl-L-lysine [endoplasmic reticulum] → N6,N6,N6-Trimethyl-L-lysine [cytosol]. trimethyl-L-lysine transport (ER to cytosol), no gene assigned.
- testosterone 3-glucosiduronic acid [cytosol] ⇌ testosterone 3-glucosiduronic acid [endoplasmic reticulum]. glucuronidated compound transport, no gene assigned.
- testosterone [endoplasmic reticulum] ⇌ testosterone [cytosol]. testosterone intracellular transport, no gene assigned.
- thromboxane A2(1-) [cytosol] ⇌ thromboxane A2(1-) [endoplasmic reticulum]. thromboxane A2 intracellular transport, no gene assigned.
- 5beta-cholestane-3alpha,7alpha-diol [cytosol] ⇌ 5beta-cholestane-3alpha,7alpha-diol [endoplasmic reticulum]. lipid, flip-flop intracellular transport, no gene assigned.
- 7alpha,12alpha-Dihydroxycholest-4-en-3-one [cytosol] ⇌ 7alpha,12alpha-Dihydroxycholest-4-en-3-one [endoplasmic reticulum]. lipid, flip-flop intracellular transport, no gene assigned.
- 7alpha,12alpha-Dihydroxycholest-4-en-3-one [mitochondrion] ⇌ 7alpha,12alpha-Dihydroxycholest-4-en-3-one [endoplasmic reticulum]. lipid, flip-flop intracellular transport, no gene assigned.
- (24S)-7alpha,24-dihydroxycholesterol [endoplasmic reticulum] ⇌ (24S)-7alpha,24-dihydroxycholesterol [cytosol]. 24 trihydroxy cholesterol transport, no gene assigned.
- 7alpha,25-dihydroxycholesterol [endoplasmic reticulum] ⇌ 7alpha,25-dihydroxycholesterol [cytosol]. 25 trihydroxy cholesterol transport, no gene assigned.
- 7alpha,26-dihydroxycholesterol [endoplasmic reticulum] ⇌ 7alpha,26-dihydroxycholesterol [cytosol]. 27 trihydroxy cholesterol transport, no gene assigned.
- 5beta-cholestane-3alpha,7alpha,12alpha-triol [cytosol] ⇌ 5beta-cholestane-3alpha,7alpha,12alpha-triol [endoplasmic reticulum]. lipid, flip-flop intracellular transport, no gene assigned.
- H2O [cytosol] + ATP(4-) [cytosol] + 2 calcium(2+) [cytosol] → proton [endoplasmic reticulum] + ADP(3-) [cytosol] + hydrogenphosphate [cytosol] + 2 calcium(2+) [endoplasmic reticulum]. Calcium ATPase, endoplasmic reticulum, encoded by 100756356.
- Hydrogen peroxide [cytosol] ⇌ Hydrogen peroxide [endoplasmic reticulum]. Hydrogen peroxide transport, endoplasmic reticulum, no gene assigned.